Transport in Lacticaseibacillus rhamnosus LRHMDP3
Subsystem of Lactobacillus rhamnosus LRHMDP3 (Tjmoutinho/Lactobacillus), a genome-scale metabolic model of Lacticaseibacillus rhamnosus LRHMDP3. It holds 111 reactions and 117 genes.
The model file names no subsystems; reactions are grouped by the subsystem or pathway that their identifiers have in BiGG, VMH, KEGG or MetaCyc, so a group may be only a fragment of its pathway.

1. hydrogenase (ubiquinone-8: 2 protons) (rxn10118_c), EC 1.18.99.1
   2 H+ [cytosol] + H2 [cytosol] + Ubiquinone-8 [cytosol] -> 2 H+ [extracellular] + Ubiquinol-8 [cytosol]
   Genes: 1203259_._4_._peg_._1565 or 1203259_._4_._peg_._599 or 1203259_._4_._peg_._600

2. L-methionine R-oxide transport via ABC system (rxn05614_c)
   H2O [cytosol] + ATP [cytosol] + L-methionine R-oxide [extracellular] -> ADP [cytosol] + Phosphate [cytosol] + H+ [cytosol] + L-methionine R-oxide [cytosol]
   Genes: (1203259_._4_._peg_._524 or 1203259_._4_._peg_._525 or 1203259_._4_._peg_._564) and 1203259_._4_._peg_._522

3. Lead (Pb+2) ABC transporter (rxn10344_c)
   H2O [cytosol] + ATP [cytosol] + Pb [cytosol] -> ADP [cytosol] + Phosphate [cytosol] + H+ [cytosol] + Pb [extracellular]
   Genes: 1203259_._4_._peg_._3 or 1203259_._4_._peg_._664 or 1203259_._4_._peg_._727

4. glycine transport in/out via proton symport (rxn05582_c), EC 2.A.3.1.-
   Glycine [extracellular] + H+ [extracellular] <-> Glycine [cytosol] + H+ [cytosol]
   Genes: 1203259_._4_._peg_._1365

5. oligopeptide-transporting ATPase (rxn05542_c), EC 3.6.3.23, 3.A.1.5.-
   H2O [cytosol] + ATP [cytosol] + L-alanylglycine [extracellular] -> ADP [cytosol] + Phosphate [cytosol] + H+ [cytosol] + L-alanylglycine [cytosol]
   Genes: (1203259_._4_._peg_._150 or 1203259_._4_._peg_._1964 or 1203259_._4_._peg_._2250) or (1203259_._4_._peg_._152 or 1203259_._4_._peg_._1961 or 1203259_._4_._peg_._2252) or (1203259_._4_._peg_._149 or 1203259_._4_._peg_._1963 or 1203259_._4_._peg_._2251) or (1203259_._4_._peg_._1121 or 1203259_._4_._peg_._153 or 1203259_._4_._peg_._2254 or 1203259_._4_._peg_._2255 or 1203259_._4_._peg_._2338 or 1203259_._4_._peg_._497 or 1203259_._4_._peg_._783)

6. Dipeptide transport via ABC system (ala-thr) (rxn05545_c), EC 3.A.1.5.-
   H2O [cytosol] + ATP [cytosol] + ala-L-Thr-L [extracellular] -> ADP [cytosol] + Phosphate [cytosol] + H+ [cytosol] + ala-L-Thr-L [cytosol]
   Genes: (1203259_._4_._peg_._150 or 1203259_._4_._peg_._1964 or 1203259_._4_._peg_._2250) or (1203259_._4_._peg_._152 or 1203259_._4_._peg_._1961 or 1203259_._4_._peg_._2252) or (1203259_._4_._peg_._149 or 1203259_._4_._peg_._1963 or 1203259_._4_._peg_._2251) or (1203259_._4_._peg_._1121 or 1203259_._4_._peg_._153 or 1203259_._4_._peg_._2254 or 1203259_._4_._peg_._2255 or 1203259_._4_._peg_._2338 or 1203259_._4_._peg_._497 or 1203259_._4_._peg_._783)

7. Dipeptide transport via ABC system (ala-glu) (rxn05541_c), EC 3.A.1.5.-
   H2O [cytosol] + ATP [cytosol] + ala-L-glu-L [extracellular] -> ADP [cytosol] + Phosphate [cytosol] + H+ [cytosol] + ala-L-glu-L [cytosol]
   Genes: (1203259_._4_._peg_._150 or 1203259_._4_._peg_._1964 or 1203259_._4_._peg_._2250) or (1203259_._4_._peg_._152 or 1203259_._4_._peg_._1961 or 1203259_._4_._peg_._2252) or (1203259_._4_._peg_._149 or 1203259_._4_._peg_._1963 or 1203259_._4_._peg_._2251) or (1203259_._4_._peg_._1121 or 1203259_._4_._peg_._153 or 1203259_._4_._peg_._2254 or 1203259_._4_._peg_._2255 or 1203259_._4_._peg_._2338 or 1203259_._4_._peg_._497 or 1203259_._4_._peg_._783)

8. salicin transport via PEP:Pyr PTS (rxn05647_c)
   Phosphoenolpyruvate [cytosol] + Salicin [extracellular] <-> Pyruvate [cytosol] + Salicin-6P [cytosol]
   Genes: (1203259_._4_._peg_._1575 or 1203259_._4_._peg_._2116 or 1203259_._4_._peg_._2515) and (1203259_._4_._peg_._1575 or 1203259_._4_._peg_._2116 or 1203259_._4_._peg_._2515) and (1203259_._4_._peg_._1575 or 1203259_._4_._peg_._2116 or 1203259_._4_._peg_._2515) and (1203259_._4_._peg_._2310 or 1203259_._4_._peg_._2586)

9. D-glucosamine transport via PEP:Pyr PTS (rxn05569_c)
   Phosphoenolpyruvate [cytosol] + GLUM [extracellular] <-> Pyruvate [cytosol] + D-Glucosamine phosphate [cytosol]
   Genes: 1203259_._4_._peg_._2310 or 1203259_._4_._peg_._2586

10. D-fructose transport via PEP:Pyr PTS (rxn05560_c)
   Phosphoenolpyruvate [cytosol] + D-Fructose [extracellular] <-> Pyruvate [cytosol] + D-fructose-1-phosphate [cytosol]
   Genes: (1203259_._4_._peg_._2310 or 1203259_._4_._peg_._2586) and 1203259_._4_._peg_._355 and 1203259_._4_._peg_._355 and 1203259_._4_._peg_._355

11. mannitol transport via PEP:Pyr PTS (rxn05617_c)
   Phosphoenolpyruvate [cytosol] + D-Mannitol [extracellular] <-> Pyruvate [cytosol] + D-mannitol-1-phosphate [cytosol]
   Genes: (1203259_._4_._peg_._2310 or 1203259_._4_._peg_._2586) and 1203259_._4_._peg_._2522 and 1203259_._4_._peg_._2524 and 1203259_._4_._peg_._2524

12. maltose transport via PEP:Pyr PTS (rxn05607_c)
   Phosphoenolpyruvate [cytosol] + Maltose [extracellular] <-> Pyruvate [cytosol] + maltose-6-phosphate [cytosol]
   Genes: (1203259_._4_._peg_._2310 or 1203259_._4_._peg_._2586) and 1203259_._4_._peg_._1227 and 1203259_._4_._peg_._1227

13. sucrose transport via PEP:Pyr PTS (rxn05655_c)
   Phosphoenolpyruvate [cytosol] + Sucrose [extracellular] <-> Pyruvate [cytosol] + 6-Phosphosucrose [cytosol]
   Genes: (1203259_._4_._peg_._2310 or 1203259_._4_._peg_._2586) and 1203259_._4_._peg_._1654 and 1203259_._4_._peg_._1654

14. Galactitol transport via PEP:Pyr PTS (rxn05567_c)
   Phosphoenolpyruvate [cytosol] + Dulcose [extracellular] <-> Pyruvate [cytosol] + Galactitol 1-phosphate [cytosol]
   Genes: (1203259_._4_._peg_._1169 or 1203259_._4_._peg_._1273) and (1203259_._4_._peg_._1191 or 1203259_._4_._peg_._2323) and (1203259_._4_._peg_._2310 or 1203259_._4_._peg_._2586) and 1203259_._4_._peg_._1274

15. N-Acetyl-D-glucosamine transport via PEP:Pyr PTS (rxn05485_c)
   Phosphoenolpyruvate [cytosol] + N-Acetyl-D-glucosamine [extracellular] <-> Pyruvate [cytosol] + N-Acetyl-D-glucosamine 6-phosphate [cytosol]
   Genes: 1203259_._4_._peg_._2310 or 1203259_._4_._peg_._2586

16. arbutin transport via PEP:Pyr PTS (rxn05501_c)
   Phosphoenolpyruvate [cytosol] + Ursin [extracellular] <-> Pyruvate [cytosol] + Arbutin-6P [cytosol]
   Genes: (1203259_._4_._peg_._1575 or 1203259_._4_._peg_._2116 or 1203259_._4_._peg_._2515) and (1203259_._4_._peg_._1575 or 1203259_._4_._peg_._2116 or 1203259_._4_._peg_._2515) and (1203259_._4_._peg_._1575 or 1203259_._4_._peg_._2116 or 1203259_._4_._peg_._2515) and (1203259_._4_._peg_._2310 or 1203259_._4_._peg_._2586)

17. Lactose transport via PEP:Pyr PTS (rxn10865_c)
   Phosphoenolpyruvate [cytosol] + LACT [extracellular] <-> Pyruvate [cytosol] + Lactose-6-phosphate [cytosol]
   Genes: (1203259_._4_._peg_._2299 or 1203259_._4_._peg_._942) or (1203259_._4_._peg_._2301 or 1203259_._4_._peg_._940) or (1203259_._4_._peg_._2299 or 1203259_._4_._peg_._942)

18. D-sorbitol transport via PEP:Pyr PTS (rxn10184_c)
   Phosphoenolpyruvate [cytosol] + Sorbitol [extracellular] <-> Pyruvate [cytosol] + Sorbitol 6-phosphate [cytosol]
   Genes: (1203259_._4_._peg_._2310 or 1203259_._4_._peg_._2586) and 1203259_._4_._peg_._1209 and 1203259_._4_._peg_._1211

19. D-mannose transport via PEP:Pyr PTS (rxn05610_c)
   Phosphoenolpyruvate [cytosol] + D-Mannose [extracellular] <-> Pyruvate [cytosol] + D-mannose-6-phosphate [cytosol]
   Genes: 1203259_._4_._peg_._1085 or ((1203259_._4_._peg_._1083 or 1203259_._4_._peg_._1718) and (1203259_._4_._peg_._1083 or 1203259_._4_._peg_._1779) and (1203259_._4_._peg_._2310 or 1203259_._4_._peg_._2586) and 1203259_._4_._peg_._1084)

20. D-glucose transport via PEP:Pyr PTS (rxn05226_c)
   D-Glucose [extracellular] + Phosphoenolpyruvate [cytosol] <-> Pyruvate [cytosol] + D-glucose-6-phosphate [cytosol]
   Genes: (1203259_._4_._peg_._2310 or 1203259_._4_._peg_._2586) or (1203259_._4_._peg_._1227 and 1203259_._4_._peg_._1227)

21. trehalose transport via PEP:Pyr PTS (rxn02005_c)
   Phosphoenolpyruvate [cytosol] + TRHL [extracellular] <-> Pyruvate [cytosol] + Trehalose 6-phosphate [cytosol]
   Genes: (1203259_._4_._peg_._2310 or 1203259_._4_._peg_._2586) and 1203259_._4_._peg_._982 and 1203259_._4_._peg_._982

22. cellobiose transport via PEP:Pyr PTS (rxn05518_c)
   Phosphoenolpyruvate [cytosol] + CELB [extracellular] <-> Pyruvate [cytosol] + cellobiose 6-phoshate [cytosol]
   Genes: ((1203259_._4_._peg_._1031 or 1203259_._4_._peg_._1100 or 1203259_._4_._peg_._1264 or 1203259_._4_._peg_._2266 or 1203259_._4_._peg_._751) and (1203259_._4_._peg_._1032 or 1203259_._4_._peg_._1097 or 1203259_._4_._peg_._1270 or 1203259_._4_._peg_._2262 or 1203259_._4_._peg_._749)) or (1203259_._4_._peg_._1030 or 1203259_._4_._peg_._1098 or 1203259_._4_._peg_._1269 or 1203259_._4_._peg_._2793 or 1203259_._4_._peg_._748)

23. Cadmium-translocating P-type ATPase (rxn05516_c), EC 3.6.3.3, 3.6.3.46, 3.A.3.-.-
   H2O [cytosol] + ATP [cytosol] + Cd2+ [cytosol] -> ADP [cytosol] + Phosphate [cytosol] + H+ [cytosol] + Cd2+ [extracellular]
   Genes: 1203259_._4_._peg_._3 or 1203259_._4_._peg_._664 or 1203259_._4_._peg_._727

24. ATP phosphohydrolase (glycerol-3-phosphate-importing) (rxn05158_c), EC 3.6.3.20, 7.6.2.j
   H2O [cytosol] + ATP [cytosol] + Glycerol-3-phosphate [extracellular] -> ADP [cytosol] + Phosphate [cytosol] + H+ [cytosol] + Glycerol-3-phosphate [cytosol]
   Genes: 1203259_._4_._peg_._1148 or 1203259_._4_._peg_._1150 or 1203259_._4_._peg_._1149

25. H2Ot5 (rxn05319_c)
   H2O [cytosol] -> H2O [extracellular]

26. oligopeptide-transporting ATPase (rxn05539_c), EC 3.6.3.23, 3.A.1.5.-
   H2O [cytosol] + ATP [cytosol] + Cys-Gly [extracellular] -> ADP [cytosol] + Phosphate [cytosol] + H+ [cytosol] + Cys-Gly [cytosol]
   Genes: (1203259_._4_._peg_._150 or 1203259_._4_._peg_._1964 or 1203259_._4_._peg_._2250) or (1203259_._4_._peg_._152 or 1203259_._4_._peg_._1961 or 1203259_._4_._peg_._2252) or (1203259_._4_._peg_._149 or 1203259_._4_._peg_._1963 or 1203259_._4_._peg_._2251) or (1203259_._4_._peg_._1121 or 1203259_._4_._peg_._153 or 1203259_._4_._peg_._2254 or 1203259_._4_._peg_._2255 or 1203259_._4_._peg_._2338 or 1203259_._4_._peg_._497 or 1203259_._4_._peg_._783)

27. D-gluconate transport via proton symport, reversible (rxn05571_c)
   H+ [extracellular] + GLCN [extracellular] <-> H+ [cytosol] + GLCN [cytosol]
   Genes: 1203259_._4_._peg_._2652

28. Ammonia transport via diffusion (rxn05466_c)
   NH3 [extracellular] <-> NH3 [cytosol]
   Genes: 1203259_._4_._peg_._957

29. hexanesulfonate transport via ABC system (rxn05585_c)
   H2O [cytosol] + ATP [cytosol] + hexanesulfonate [extracellular] -> ADP [cytosol] + Phosphate [cytosol] + H+ [cytosol] + hexanesulfonate [cytosol]
   Genes: 1203259_._4_._peg_._2394

30. iron (II) transport via ABC system (rxn05555_c)
   H2O [cytosol] + ATP [cytosol] + Fe2+ [extracellular] -> ADP [cytosol] + Phosphate [cytosol] + H+ [cytosol] + Fe2+ [cytosol]
   Genes: 1203259_._4_._peg_._2805

31. oligopeptide-transporting ATPase (rxn05535_c), EC 3.6.3.23, 3.A.1.5.-
   H2O [cytosol] + ATP [cytosol] + Gly-Met [extracellular] -> ADP [cytosol] + Phosphate [cytosol] + H+ [cytosol] + Gly-Met [cytosol]
   Genes: (1203259_._4_._peg_._150 or 1203259_._4_._peg_._1964 or 1203259_._4_._peg_._2250) or (1203259_._4_._peg_._152 or 1203259_._4_._peg_._1961 or 1203259_._4_._peg_._2252) or (1203259_._4_._peg_._149 or 1203259_._4_._peg_._1963 or 1203259_._4_._peg_._2251) or (1203259_._4_._peg_._1121 or 1203259_._4_._peg_._153 or 1203259_._4_._peg_._2254 or 1203259_._4_._peg_._2255 or 1203259_._4_._peg_._2338 or 1203259_._4_._peg_._497 or 1203259_._4_._peg_._783)

32. phosphate-transporting ATPase (rxn05145_c), EC 3.6.3.27, 3.A.1.7.-, 7.3.2.1
   H2O [cytosol] + ATP [cytosol] + Phosphate [extracellular] <-> ADP [cytosol] + 2 Phosphate [cytosol] + H+ [cytosol]
   Genes: (1203259_._4_._peg_._1457 or 1203259_._4_._peg_._1458) and (1203259_._4_._peg_._1461 or 1203259_._4_._peg_._420) and 1203259_._4_._peg_._1459 and 1203259_._4_._peg_._1460

33. nonpolar-amino-acid-transporting ATPase (rxn05219_c), EC 3.6.3.22
   H2O [cytosol] + ATP [cytosol] + L-Methionine [extracellular] -> ADP [cytosol] + Phosphate [cytosol] + L-Methionine [cytosol] + H+ [cytosol]
   Genes: (1203259_._4_._peg_._524 or 1203259_._4_._peg_._525 or 1203259_._4_._peg_._564) and 1203259_._4_._peg_._522

34. cytochrome oxidase bo3 (ubiquinol-8: 2.5 protons) (rxn10113_c)
   0.5 O2 [cytosol] + 2.5 H+ [cytosol] + Ubiquinol-8 [cytosol] -> H2O [cytosol] + 2.5 H+ [extracellular] + Ubiquinone-8 [cytosol]
   Genes: (1203259_._4_._peg_._1565 or 1203259_._4_._peg_._599 or 1203259_._4_._peg_._600) and (1203259_._4_._peg_._1566 or 1203259_._4_._peg_._599 or 1203259_._4_._peg_._600)

35. Choline ABC transport (rxn05184_c)
   H2O [cytosol] + ATP [cytosol] + Choline sulfate [extracellular] -> ADP [cytosol] + Phosphate [cytosol] + H+ [cytosol] + Choline sulfate [cytosol]
   Genes: 1203259_._4_._peg_._660

36. zinc transport via ABC system (rxn05150_c), EC 3.A.1.15.-, 7.2.2.s
   H2O [cytosol] + ATP [cytosol] + Zn2+ [extracellular] -> ADP [cytosol] + Phosphate [cytosol] + Zn2+ [cytosol] + H+ [cytosol]
   Genes: 1203259_._4_._peg_._2650

37. choline transport via ABC system (rxn05159_c)
   H2O [cytosol] + ATP [cytosol] + Choline [extracellular] -> ADP [cytosol] + Phosphate [cytosol] + H+ [cytosol] + Choline [cytosol]
   Genes: 1203259_._4_._peg_._660

38. oligopeptide-transporting ATPase (rxn05533_c), EC 3.6.3.23, 3.A.1.5.-
   H2O [cytosol] + ATP [cytosol] + ala-L-asp-L [extracellular] -> ADP [cytosol] + Phosphate [cytosol] + H+ [cytosol] + ala-L-asp-L [cytosol]
   Genes: (1203259_._4_._peg_._150 or 1203259_._4_._peg_._1964 or 1203259_._4_._peg_._2250) or (1203259_._4_._peg_._152 or 1203259_._4_._peg_._1961 or 1203259_._4_._peg_._2252) or (1203259_._4_._peg_._149 or 1203259_._4_._peg_._1963 or 1203259_._4_._peg_._2251) or (1203259_._4_._peg_._1121 or 1203259_._4_._peg_._153 or 1203259_._4_._peg_._2254 or 1203259_._4_._peg_._2255 or 1203259_._4_._peg_._2338 or 1203259_._4_._peg_._497 or 1203259_._4_._peg_._783)

39. melibiose transport in via symport (rxn05612_c)
   H+ [extracellular] + Melibiose [extracellular] <-> H+ [cytosol] + Melibiose [cytosol]
   Genes: 1203259_._4_._peg_._2811

40. ethanesulfonate transport via ABC system (rxn05552_c)
   H2O [cytosol] + ATP [cytosol] + ethanesulfonate [extracellular] -> ADP [cytosol] + Phosphate [cytosol] + H+ [cytosol] + ethanesulfonate [cytosol]
   Genes: 1203259_._4_._peg_._2394

41. ATP phosphohydrolase (taurine-importing) (rxn05172_c), EC 3.6.3.36, 3.A.1.17.-
   H2O [cytosol] + ATP [cytosol] + Taurine [extracellular] -> ADP [cytosol] + Phosphate [cytosol] + H+ [cytosol] + Taurine [cytosol]
   Genes: 1203259_._4_._peg_._2394

42. Gly-Phe ABC transporters (rxn12850_c), EC 3.A.1.5.-
   H2O [cytosol] + ATP [cytosol] + Gly-Phe [extracellular] -> ADP [cytosol] + Phosphate [cytosol] + H+ [cytosol] + Gly-Phe [cytosol]
   Genes: (1203259_._4_._peg_._150 or 1203259_._4_._peg_._1964 or 1203259_._4_._peg_._2250) or (1203259_._4_._peg_._152 or 1203259_._4_._peg_._1961 or 1203259_._4_._peg_._2252) or (1203259_._4_._peg_._149 or 1203259_._4_._peg_._1963 or 1203259_._4_._peg_._2251) or (1203259_._4_._peg_._1121 or 1203259_._4_._peg_._153 or 1203259_._4_._peg_._2254 or 1203259_._4_._peg_._2255 or 1203259_._4_._peg_._2338 or 1203259_._4_._peg_._497 or 1203259_._4_._peg_._783)

43. D-serine transport via proton symport (rxn05649_c), EC 2.A.3.1.-
   H+ [extracellular] + D-Serine [extracellular] <-> H+ [cytosol] + D-Serine [cytosol]
   Genes: 1203259_._4_._peg_._1365

44. SERt2 (rxn05307_c), EC 2.A.42.-.-
   L-Serine [extracellular] + H+ [extracellular] <-> L-Serine [cytosol] + H+ [cytosol]
   Genes: 1203259_._4_._peg_._1365

45. D-xylose transport in via proton symport (rxn05671_c)
   H+ [extracellular] + Xylose [extracellular] <-> H+ [cytosol] + Xylose [cytosol]
   Genes: 1203259_._4_._peg_._1017

46. D-methionine transport via ABC system (rxn05183_c), EC 7.4.2.j
   H2O [cytosol] + ATP [cytosol] + D-Methionine [extracellular] -> ADP [cytosol] + Phosphate [cytosol] + H+ [cytosol] + D-Methionine [cytosol]
   Genes: (1203259_._4_._peg_._524 or 1203259_._4_._peg_._525 or 1203259_._4_._peg_._564) and 1203259_._4_._peg_._522

47. Butyro-betaine ABC transport (rxn05193_c)
   H2O [cytosol] + ATP [cytosol] + Butyro-betaine [extracellular] -> ADP [cytosol] + Phosphate [cytosol] + H+ [cytosol] + Butyro-betaine [cytosol]
   Genes: (1203259_._4_._peg_._1609 or 1203259_._4_._peg_._1796) and (1203259_._4_._peg_._1610 or 1203259_._4_._peg_._1795) and (1203259_._4_._peg_._1611 or 1203259_._4_._peg_._1795)

48. Gly-Cys ABC transporters (rxn12848_c), EC 3.A.1.5.-
   H2O [cytosol] + ATP [cytosol] + Gly-Cys [extracellular] -> ADP [cytosol] + Phosphate [cytosol] + H+ [cytosol] + Gly-Cys [cytosol]
   Genes: (1203259_._4_._peg_._150 or 1203259_._4_._peg_._1964 or 1203259_._4_._peg_._2250) or (1203259_._4_._peg_._152 or 1203259_._4_._peg_._1961 or 1203259_._4_._peg_._2252) or (1203259_._4_._peg_._149 or 1203259_._4_._peg_._1963 or 1203259_._4_._peg_._2251) or (1203259_._4_._peg_._1121 or 1203259_._4_._peg_._153 or 1203259_._4_._peg_._2254 or 1203259_._4_._peg_._2255 or 1203259_._4_._peg_._2338 or 1203259_._4_._peg_._497 or 1203259_._4_._peg_._783)

49. Xanthine ion-coupled transport (rxn05202_c), EC 2.A.40.-.-
   H+ [extracellular] + XAN [extracellular] <-> H+ [cytosol] + XAN [cytosol]
   Genes: 1203259_._4_._peg_._2100

50. oligopeptide-transporting ATPase (rxn05547_c), EC 3.6.3.23, 3.A.1.5.-
   H2O [cytosol] + ATP [cytosol] + Gly-Gln [extracellular] -> ADP [cytosol] + Phosphate [cytosol] + H+ [cytosol] + Gly-Gln [cytosol]
   Genes: (1203259_._4_._peg_._150 or 1203259_._4_._peg_._1964 or 1203259_._4_._peg_._2250) or (1203259_._4_._peg_._152 or 1203259_._4_._peg_._1961 or 1203259_._4_._peg_._2252) or (1203259_._4_._peg_._149 or 1203259_._4_._peg_._1963 or 1203259_._4_._peg_._2251) or (1203259_._4_._peg_._1121 or 1203259_._4_._peg_._153 or 1203259_._4_._peg_._2254 or 1203259_._4_._peg_._2255 or 1203259_._4_._peg_._2338 or 1203259_._4_._peg_._497 or 1203259_._4_._peg_._783)

51. riboflavin transport in via proton symport (rxn05645_c)
   H+ [extracellular] + Riboflavin [extracellular] <-> H+ [cytosol] + Riboflavin [cytosol]
   Genes: 1203259_._4_._peg_._331

52. ATP phosphohydrolase (disaccharide-importing) (rxn05608_c), EC 3.6.3.18
   H2O [cytosol] + ATP [cytosol] + Amylotriose [extracellular] -> ADP [cytosol] + Phosphate [cytosol] + H+ [cytosol] + Amylotriose [cytosol]
   Genes: 1203259_._4_._peg_._1406

53. D-alanine transport via proton symport (rxn05494_c), EC 2.A.3.1.-
   H+ [extracellular] + D-Alanine [extracellular] <-> H+ [cytosol] + D-Alanine [cytosol]
   Genes: 1203259_._4_._peg_._1365 or 1203259_._4_._peg_._1365

54. monosaccharide-transporting ATPase (rxn05549_c), EC 3.6.3.17
   H2O [cytosol] + ATP [cytosol] + Thyminose [extracellular] -> ADP [cytosol] + Phosphate [cytosol] + H+ [cytosol] + Thyminose [cytosol]
   Genes: 1203259_._4_._peg_._1678 and 1203259_._4_._peg_._1679 and 1203259_._4_._peg_._1680

55. Maltose-ABC transport (rxn05170_c), EC 3.6.3.18, 3.6.3.19, 3.A.1.1.-
   H2O [cytosol] + ATP [cytosol] + Maltose [extracellular] -> ADP [cytosol] + Phosphate [cytosol] + H+ [cytosol] + Maltose [cytosol]
   Genes: 1203259_._4_._peg_._1406

56. Isethionate transport via ABC system (rxn05594_c)
   H2O [cytosol] + ATP [cytosol] + Isethionate [extracellular] -> ADP [cytosol] + Phosphate [cytosol] + H+ [cytosol] + Isethionate [cytosol]
   Genes: 1203259_._4_._peg_._2394

57. butanesulfonate transport via ABC system (rxn05512_c)
   H2O [cytosol] + ATP [cytosol] + butanesulfonate [extracellular] -> ADP [cytosol] + Phosphate [cytosol] + H+ [cytosol] + butanesulfonate [cytosol]
   Genes: 1203259_._4_._peg_._2394

58. L-lysine reversible transport via proton symport (rxn09674_c)
   L-Lysine [extracellular] + H+ [extracellular] <-> L-Lysine [cytosol] + H+ [cytosol]
   Genes: 1203259_._4_._peg_._1755 or 1203259_._4_._peg_._2914

59. Glycine betaine transport via ABC system (rxn05181_c), EC 3.A.1.12.-
   H2O [cytosol] + ATP [cytosol] + BET [extracellular] -> ADP [cytosol] + Phosphate [cytosol] + H+ [cytosol] + BET [cytosol]
   Genes: ((1203259_._4_._peg_._1609 or 1203259_._4_._peg_._1796) and (1203259_._4_._peg_._1610 or 1203259_._4_._peg_._1795) and (1203259_._4_._peg_._1611 or 1203259_._4_._peg_._1795)) or (1203259_._4_._peg_._1609 or 1203259_._4_._peg_._1796)

60. Gly-Try ABC transporters (rxn12851_c), EC 3.A.1.5.-
   H2O [cytosol] + ATP [cytosol] + Gly-Tyr [extracellular] -> ADP [cytosol] + Phosphate [cytosol] + H+ [cytosol] + Gly-Tyr [cytosol]
   Genes: (1203259_._4_._peg_._150 or 1203259_._4_._peg_._1964 or 1203259_._4_._peg_._2250) or (1203259_._4_._peg_._152 or 1203259_._4_._peg_._1961 or 1203259_._4_._peg_._2252) or (1203259_._4_._peg_._149 or 1203259_._4_._peg_._1963 or 1203259_._4_._peg_._2251) or (1203259_._4_._peg_._1121 or 1203259_._4_._peg_._153 or 1203259_._4_._peg_._2254 or 1203259_._4_._peg_._2255 or 1203259_._4_._peg_._2338 or 1203259_._4_._peg_._497 or 1203259_._4_._peg_._783)

61. ATP phosphohydrolase (ferric-ion-transporting) (rxn05195_c), EC 3.6.3.30, 7.2.2.e
   H2O [cytosol] + ATP [cytosol] + fe3 [extracellular] -> ADP [cytosol] + Phosphate [cytosol] + H+ [cytosol] + fe3 [cytosol]

62. Proton sodium antiport (rxn05209_c)
   H+ [cytosol] + Na+ [extracellular] <-> H+ [extracellular] + Na+ [cytosol]
   Genes: 1203259_._4_._peg_._853 or 1203259_._4_._peg_._968 or 1203259_._4_._peg_._968

63. manganese transport in via proton symport (rxn05618_c), EC 2.A.55.-.-
   Mn2+ [extracellular] + H+ [extracellular] -> Mn2+ [cytosol] + H+ [cytosol]
   Genes: 1203259_._4_._peg_._1917 or 1203259_._4_._peg_._2219

64. cobalt transport in/out via permease (no H+) (rxn10474_c)
   Co2+ [cytosol] <-> Co2+ [extracellular]
   Genes: 1203259_._4_._peg_._1493 or 1203259_._4_._peg_._870

65. arsenobetaine transport in via ABC system (rxn05504_c)
   H2O [cytosol] + ATP [cytosol] + ARSENOBETAINE [extracellular] -> ADP [cytosol] + Phosphate [cytosol] + H+ [cytosol] + ARSENOBETAINE [cytosol]
   Genes: (1203259_._4_._peg_._1609 or 1203259_._4_._peg_._1796) and (1203259_._4_._peg_._1610 or 1203259_._4_._peg_._1795) and (1203259_._4_._peg_._1611 or 1203259_._4_._peg_._1795)

66. L-methionine S-oxide transport via ABC system (rxn05613_c)
   H2O [cytosol] + ATP [cytosol] + L-Methionine S-oxide [extracellular] -> ADP [cytosol] + Phosphate [cytosol] + H+ [cytosol] + L-Methionine S-oxide [cytosol]
   Genes: (1203259_._4_._peg_._524 or 1203259_._4_._peg_._525 or 1203259_._4_._peg_._564) and 1203259_._4_._peg_._522

67. Mercury (Hg+2) ABC transporter (rxn10343_c)
   H2O [cytosol] + ATP [cytosol] + Hg2+ [cytosol] -> ADP [cytosol] + Phosphate [cytosol] + H+ [cytosol] + Hg2+ [extracellular]
   Genes: 1203259_._4_._peg_._3 or 1203259_._4_._peg_._664 or 1203259_._4_._peg_._727

68. oligopeptide-transporting ATPase (rxn05544_c), EC 3.6.3.23, 3.A.1.5.-
   H2O [cytosol] + ATP [cytosol] + Ala-Leu [extracellular] -> ADP [cytosol] + Phosphate [cytosol] + H+ [cytosol] + Ala-Leu [cytosol]
   Genes: (1203259_._4_._peg_._150 or 1203259_._4_._peg_._1964 or 1203259_._4_._peg_._2250) or (1203259_._4_._peg_._152 or 1203259_._4_._peg_._1961 or 1203259_._4_._peg_._2252) or (1203259_._4_._peg_._149 or 1203259_._4_._peg_._1963 or 1203259_._4_._peg_._2251) or (1203259_._4_._peg_._1121 or 1203259_._4_._peg_._153 or 1203259_._4_._peg_._2254 or 1203259_._4_._peg_._2255 or 1203259_._4_._peg_._2338 or 1203259_._4_._peg_._497 or 1203259_._4_._peg_._783)

69. cysteate transport via ABC system (rxn05599_c)
   H2O [cytosol] + ATP [cytosol] + L-Cysteate [extracellular] -> ADP [cytosol] + Phosphate [cytosol] + H+ [cytosol] + L-Cysteate [cytosol]
   Genes: 1203259_._4_._peg_._2394

70. oligopeptide-transporting ATPase (rxn05537_c), EC 3.6.3.23
   H2O [cytosol] + ATP [cytosol] + gly-asp-L [extracellular] -> ADP [cytosol] + Phosphate [cytosol] + H+ [cytosol] + gly-asp-L [cytosol]
   Genes: (1203259_._4_._peg_._150 or 1203259_._4_._peg_._1964 or 1203259_._4_._peg_._2250) or (1203259_._4_._peg_._152 or 1203259_._4_._peg_._1961 or 1203259_._4_._peg_._2252) or (1203259_._4_._peg_._149 or 1203259_._4_._peg_._1963 or 1203259_._4_._peg_._2251) or (1203259_._4_._peg_._1121 or 1203259_._4_._peg_._153 or 1203259_._4_._peg_._2254 or 1203259_._4_._peg_._2255 or 1203259_._4_._peg_._2338 or 1203259_._4_._peg_._497 or 1203259_._4_._peg_._783)

71. MOPS transport via ABC system (rxn05620_c)
   H2O [cytosol] + ATP [cytosol] + MOPS [extracellular] -> ADP [cytosol] + Phosphate [cytosol] + H+ [cytosol] + MOPS [cytosol]
   Genes: 1203259_._4_._peg_._2394

72. cytochrome oxidase bd (menaquinol-8: 2 protons) (rxn10806_c)
   0.5 O2 [cytosol] + 2 H+ [cytosol] + Menaquinol 8 [cytosol] -> H2O [cytosol] + 2 H+ [extracellular] + Menaquinone 8 [cytosol]
   Genes: (1203259_._4_._peg_._1565 or 1203259_._4_._peg_._599 or 1203259_._4_._peg_._600) or (1203259_._4_._peg_._1566 or 1203259_._4_._peg_._599 or 1203259_._4_._peg_._600)

73. Crotono-betaine ABC transport (rxn05192_c)
   H2O [cytosol] + ATP [cytosol] + crotonobetaine [extracellular] -> ADP [cytosol] + Phosphate [cytosol] + H+ [cytosol] + crotonobetaine [cytosol]
   Genes: (1203259_._4_._peg_._1609 or 1203259_._4_._peg_._1796) and (1203259_._4_._peg_._1610 or 1203259_._4_._peg_._1795) and (1203259_._4_._peg_._1611 or 1203259_._4_._peg_._1795)

74. sulfoacetate transport via ABC system (rxn05656_c)
   H2O [cytosol] + ATP [cytosol] + Sulfoacetate [extracellular] -> ADP [cytosol] + Phosphate [cytosol] + H+ [cytosol] + Sulfoacetate [cytosol]
   Genes: 1203259_._4_._peg_._2394

75. Dipeptide transport via ABC system (gly-pro-L) (rxn05538_c), EC 3.A.1.5.-
   H2O [cytosol] + ATP [cytosol] + gly-pro-L [extracellular] -> ADP [cytosol] + Phosphate [cytosol] + H+ [cytosol] + gly-pro-L [cytosol]
   Genes: (1203259_._4_._peg_._150 or 1203259_._4_._peg_._1964 or 1203259_._4_._peg_._2250) or (1203259_._4_._peg_._152 or 1203259_._4_._peg_._1961 or 1203259_._4_._peg_._2252) or (1203259_._4_._peg_._149 or 1203259_._4_._peg_._1963 or 1203259_._4_._peg_._2251) or (1203259_._4_._peg_._1121 or 1203259_._4_._peg_._153 or 1203259_._4_._peg_._2254 or 1203259_._4_._peg_._2255 or 1203259_._4_._peg_._2338 or 1203259_._4_._peg_._497 or 1203259_._4_._peg_._783)

76. maltohexaose transport via ABC system (rxn10174_c)
   H2O [cytosol] + ATP [cytosol] + Maltohexaose [extracellular] -> ADP [cytosol] + Phosphate [cytosol] + H+ [cytosol] + Maltohexaose [cytosol]
   Genes: 1203259_._4_._peg_._1406

77. Gly-Leu ABC transporters (rxn12849_c), EC 3.A.1.5.-
   H2O [cytosol] + ATP [cytosol] + Gly-Leu [extracellular] -> ADP [cytosol] + Phosphate [cytosol] + H+ [cytosol] + Gly-Leu [cytosol]
   Genes: (1203259_._4_._peg_._150 or 1203259_._4_._peg_._1964 or 1203259_._4_._peg_._2250) or (1203259_._4_._peg_._152 or 1203259_._4_._peg_._1961 or 1203259_._4_._peg_._2252) or (1203259_._4_._peg_._149 or 1203259_._4_._peg_._1963 or 1203259_._4_._peg_._2251) or (1203259_._4_._peg_._1121 or 1203259_._4_._peg_._153 or 1203259_._4_._peg_._2254 or 1203259_._4_._peg_._2255 or 1203259_._4_._peg_._2338 or 1203259_._4_._peg_._497 or 1203259_._4_._peg_._783)

78. ABC-type manganese permease complex (rxn05149_c), EC 3.6.3.35, 3.A.1.15.-, 7.2.2.c
   H2O [cytosol] + ATP [cytosol] + Mn2+ [extracellular] -> ADP [cytosol] + Phosphate [cytosol] + Mn2+ [cytosol] + H+ [cytosol]
   Genes: 1203259_._4_._peg_._2414 and 1203259_._4_._peg_._2415 and 1203259_._4_._peg_._2416

79. O2 transport via diffusion (rxn05468_c)
   O2 [extracellular] <-> O2 [cytosol]

80. Dipeptide transport via ABC system (gly-glu) (rxn05534_c)
   H2O [cytosol] + ATP [cytosol] + gly-glu-L [extracellular] -> ADP [cytosol] + Phosphate [cytosol] + H+ [cytosol] + gly-glu-L [cytosol]
   Genes: (1203259_._4_._peg_._150 or 1203259_._4_._peg_._1964 or 1203259_._4_._peg_._2250) or (1203259_._4_._peg_._152 or 1203259_._4_._peg_._1961 or 1203259_._4_._peg_._2252) or (1203259_._4_._peg_._149 or 1203259_._4_._peg_._1963 or 1203259_._4_._peg_._2251) or (1203259_._4_._peg_._1121 or 1203259_._4_._peg_._153 or 1203259_._4_._peg_._2254 or 1203259_._4_._peg_._2255 or 1203259_._4_._peg_._2338 or 1203259_._4_._peg_._497 or 1203259_._4_._peg_._783)

81. methanesulfonate transport via ABC system (rxn05621_c)
   H2O [cytosol] + ATP [cytosol] + methanesulfonate [extracellular] -> ADP [cytosol] + Phosphate [cytosol] + H+ [cytosol] + methanesulfonate [cytosol]
   Genes: 1203259_._4_._peg_._2394

82. oligopeptide-transporting ATPase (rxn05540_c), EC 3.6.3.23, 3.A.1.5.-
   H2O [cytosol] + ATP [cytosol] + Ala-Gln [extracellular] -> ADP [cytosol] + Phosphate [cytosol] + H+ [cytosol] + Ala-Gln [cytosol]
   Genes: (1203259_._4_._peg_._150 or 1203259_._4_._peg_._1964 or 1203259_._4_._peg_._2250) or (1203259_._4_._peg_._152 or 1203259_._4_._peg_._1961 or 1203259_._4_._peg_._2252) or (1203259_._4_._peg_._149 or 1203259_._4_._peg_._1963 or 1203259_._4_._peg_._2251) or (1203259_._4_._peg_._1121 or 1203259_._4_._peg_._153 or 1203259_._4_._peg_._2254 or 1203259_._4_._peg_._2255 or 1203259_._4_._peg_._2338 or 1203259_._4_._peg_._497 or 1203259_._4_._peg_._783)

83. Uracil permease (rxn05197_c), EC 2.A.40.-.-
   H+ [extracellular] + Uracil [extracellular] <-> H+ [cytosol] + Uracil [cytosol]
   Genes: 1203259_._4_._peg_._2708

84. ATP phosphohydrolase (polar-amino-acid-importing) (rxn05155_c), EC 3.6.3.21, 7.4.2.1
   H2O [cytosol] + ATP [cytosol] + L-Glutamine [extracellular] -> ADP [cytosol] + Phosphate [cytosol] + L-Glutamine [cytosol] + H+ [cytosol]
   Genes: 1203259_._4_._peg_._2495 or 1203259_._4_._peg_._2608

85. Dipeptide transport via ABC system (met-ala) (rxn05536_c), EC 3.A.1.5.-
   H2O [cytosol] + ATP [cytosol] + met-L-ala-L [extracellular] -> ADP [cytosol] + Phosphate [cytosol] + H+ [cytosol] + met-L-ala-L [cytosol]
   Genes: (1203259_._4_._peg_._150 or 1203259_._4_._peg_._1964 or 1203259_._4_._peg_._2250) or (1203259_._4_._peg_._152 or 1203259_._4_._peg_._1961 or 1203259_._4_._peg_._2252) or (1203259_._4_._peg_._149 or 1203259_._4_._peg_._1963 or 1203259_._4_._peg_._2251) or (1203259_._4_._peg_._1121 or 1203259_._4_._peg_._153 or 1203259_._4_._peg_._2254 or 1203259_._4_._peg_._2255 or 1203259_._4_._peg_._2338 or 1203259_._4_._peg_._497 or 1203259_._4_._peg_._783)

86. Dipeptide transport via ABC system (gly-asn) (rxn05546_c), EC 3.A.1.5.-
   H2O [cytosol] + ATP [cytosol] + gly-asn-L [extracellular] -> ADP [cytosol] + Phosphate [cytosol] + H+ [cytosol] + gly-asn-L [cytosol]
   Genes: (1203259_._4_._peg_._150 or 1203259_._4_._peg_._1964 or 1203259_._4_._peg_._2250) or (1203259_._4_._peg_._152 or 1203259_._4_._peg_._1961 or 1203259_._4_._peg_._2252) or (1203259_._4_._peg_._149 or 1203259_._4_._peg_._1963 or 1203259_._4_._peg_._2251) or (1203259_._4_._peg_._1121 or 1203259_._4_._peg_._153 or 1203259_._4_._peg_._2254 or 1203259_._4_._peg_._2255 or 1203259_._4_._peg_._2338 or 1203259_._4_._peg_._497 or 1203259_._4_._peg_._783)

87. Potassium uptake (rxn05206_c), EC 1.A.1.-.-
   K+ [extracellular] <-> K+ [cytosol]
   Genes: 1203259_._4_._peg_._2449

88. oligopeptide-transporting ATPase (rxn05543_c), EC 3.6.3.23, 3.A.1.5.-
   H2O [cytosol] + ATP [cytosol] + Ala-His [extracellular] -> ADP [cytosol] + Phosphate [cytosol] + H+ [cytosol] + Ala-His [cytosol]
   Genes: (1203259_._4_._peg_._150 or 1203259_._4_._peg_._1964 or 1203259_._4_._peg_._2250) or (1203259_._4_._peg_._152 or 1203259_._4_._peg_._1961 or 1203259_._4_._peg_._2252) or (1203259_._4_._peg_._149 or 1203259_._4_._peg_._1963 or 1203259_._4_._peg_._2251) or (1203259_._4_._peg_._1121 or 1203259_._4_._peg_._153 or 1203259_._4_._peg_._2254 or 1203259_._4_._peg_._2255 or 1203259_._4_._peg_._2338 or 1203259_._4_._peg_._497 or 1203259_._4_._peg_._783)

89. thiamine transport via ABC system (rxn05177_c), EC 7.6.2.p
   H2O [cytosol] + ATP [cytosol] + Thiamin [extracellular] -> ADP [cytosol] + Phosphate [cytosol] + H+ [cytosol] + Thiamin [cytosol]
   Genes: 1203259_._4_._peg_._1667 and 1203259_._4_._peg_._1668

90. Myo-inositol transporter 1 (rxn05593_c)
   H+ [extracellular] + L-Inositol [extracellular] <-> H+ [cytosol] + L-Inositol [cytosol]
   Genes: 1203259_._4_._peg_._2590 or 1203259_._4_._peg_._2669

91. CO2 transporter via diffusion (rxn05467_c)
   CO2 [extracellular] <-> CO2 [cytosol]

92. nonpolar-amino-acid-transporting ATPase (rxn05179_c), EC 3.6.3.22
   H2O [cytosol] + ATP [cytosol] + L-Isoleucine [extracellular] -> ADP [cytosol] + Phosphate [cytosol] + H+ [cytosol] + L-Isoleucine [cytosol]

93. sulfate transport in via proton symport (rxn05651_c), EC 2.A.53.-.-
   Sulfate [extracellular] + H+ [extracellular] -> Sulfate [cytosol] + H+ [cytosol]

94. ATP phosphohydrolase (polar-amino-acid-importing) (rxn05154_c), EC 3.6.3.21, 3.A.1.3.-
   H2O [cytosol] + ATP [cytosol] + L-Arginine [extracellular] -> ADP [cytosol] + Phosphate [cytosol] + L-Arginine [cytosol] + H+ [cytosol]

95. chlorideion transport out via diffusion (rxn10473_c)
   Cl- [extracellular] -> Cl- [cytosol]

96. NMN permease (rxn10181_c)
   Nicotinamide ribonucleotide [extracellular] -> Nicotinamide ribonucleotide [cytosol]

97. Pantothenate sodium symporter (rxn10180_c)
   PAN [extracellular] + Na+ [extracellular] -> PAN [cytosol] + Na+ [cytosol]

98. Menaquinone transport (rxn12664_c)
   Menaquinone 7 [extracellular] -> Menaquinone 7 [cytosol]

99. L-tryptophan transport in via proton symport (rxn05663_c), EC 2.A.3.1.-
   L-Tryptophan [extracellular] + H+ [extracellular] -> L-Tryptophan [cytosol] + H+ [cytosol]

100. calcium transport in/out via proton antiporter (rxn05514_c), EC 2.A.19.-.-
   Ca2+ [extracellular] + H+ [cytosol] -> Ca2+ [cytosol] + H+ [extracellular]

101. nonpolar-amino-acid-transporting ATPase (rxn05168_c), EC 3.6.3.22
   H2O [cytosol] + ATP [cytosol] + L-Valine [extracellular] -> ADP [cytosol] + Phosphate [cytosol] + H+ [cytosol] + L-Valine [cytosol]

102. Heme transport via ABC system (rxn05148_c)
   H2O [cytosol] + ATP [cytosol] + Heme [extracellular] -> ADP [cytosol] + Phosphate [cytosol] + Heme [cytosol] + H+ [cytosol]

103. folate transport via proton simport (rxn05255_c)
   H+ [extracellular] + Folate [extracellular] -> H+ [cytosol] + Folate [cytosol]

104. spermidine transport via ABC system (rxn05175_c), EC 3.6.3.31
   H2O [cytosol] + ATP [cytosol] + Spermidine [extracellular] -> ADP [cytosol] + Phosphate [cytosol] + H+ [cytosol] + Spermidine [cytosol]

105. Octadecanoate transport via proton symport (rxn10161_c)
   H+ [extracellular] + ocdca [extracellular] -> H+ [cytosol] + ocdca [cytosol]

106. Copper transport via ABC system (rxn10481_c)
   H2O [cytosol] + ATP [cytosol] + Cu2+ [extracellular] -> ADP [cytosol] + Phosphate [cytosol] + Cu2+ [cytosol] + H+ [cytosol]
   Genes: 1203259_._4_._peg_._3 or 1203259_._4_._peg_._664 or 1203259_._4_._peg_._727

107. Copper-transporting ATPase (rxn05528_c), EC 3.6.3.-, 3.6.3.4, 3.A.3.-.-
   H2O [cytosol] + ATP [cytosol] + Cu2+ [cytosol] -> ADP [cytosol] + Phosphate [cytosol] + Cu2+ [extracellular] + H+ [cytosol]
   Genes: 1203259_._4_._peg_._3 or 1203259_._4_._peg_._664 or 1203259_._4_._peg_._727

108. Mg2+-importing ATPase (rxn10571_c), EC 3.6.3.2, 7.2.2.m
   H2O [cytosol] + ATP [cytosol] + Mg [extracellular] -> ADP [cytosol] + Phosphate [cytosol] + H+ [cytosol] + Mg [cytosol]

109. magnesium transport in/out via permease (no H+) (rxn05616_c), EC 1.A.35.-.-
   Mg [cytosol] <-> Mg [extracellular]
   Genes: 1203259_._4_._peg_._1493 or 1203259_._4_._peg_._870

110. monosaccharide-transporting ATPase (rxn05160_c), EC 3.6.3.17
   H2O [cytosol] + ATP [cytosol] + D-Ribose [extracellular] -> ADP [cytosol] + Phosphate [cytosol] + H+ [cytosol] + D-Ribose [cytosol]
   Genes: 1203259_._4_._peg_._1678 and 1203259_._4_._peg_._1679 and 1203259_._4_._peg_._1680

111. D-ribose transport out via ABC system (rxn05644_c), EC 3.A.1.2.-
   H2O [cytosol] + ATP [cytosol] + D-Ribose [cytosol] -> ADP [cytosol] + Phosphate [cytosol] + H+ [cytosol] + D-Ribose [extracellular]
   Genes: 1203259_._4_._peg_._1678 and 1203259_._4_._peg_._1679 and 1203259_._4_._peg_._1680

Genes: 1203259_._4_._peg_._1565, 1203259_._4_._peg_._599, 1203259_._4_._peg_._600, 1203259_._4_._peg_._524, 1203259_._4_._peg_._525, 1203259_._4_._peg_._564, 1203259_._4_._peg_._522, 1203259_._4_._peg_._3, 1203259_._4_._peg_._664, 1203259_._4_._peg_._727, 1203259_._4_._peg_._1365, 1203259_._4_._peg_._150, 1203259_._4_._peg_._1964, 1203259_._4_._peg_._2250, 1203259_._4_._peg_._152, 1203259_._4_._peg_._1961, 1203259_._4_._peg_._2252, 1203259_._4_._peg_._149, 1203259_._4_._peg_._1963, 1203259_._4_._peg_._2251, 1203259_._4_._peg_._1121, 1203259_._4_._peg_._153, 1203259_._4_._peg_._2254, 1203259_._4_._peg_._2255, 1203259_._4_._peg_._2338, 1203259_._4_._peg_._497, 1203259_._4_._peg_._783, 1203259_._4_._peg_._1575, 1203259_._4_._peg_._2116, 1203259_._4_._peg_._2515, 1203259_._4_._peg_._2310, 1203259_._4_._peg_._2586, 1203259_._4_._peg_._355, 1203259_._4_._peg_._1148, 1203259_._4_._peg_._1150, 1203259_._4_._peg_._1149, 1203259_._4_._peg_._2522, 1203259_._4_._peg_._2524, 1203259_._4_._peg_._2652, 1203259_._4_._peg_._957, 1203259_._4_._peg_._2394, 1203259_._4_._peg_._2805, 1203259_._4_._peg_._1227, 1203259_._4_._peg_._1457, 1203259_._4_._peg_._1458, 1203259_._4_._peg_._1461, 1203259_._4_._peg_._420, 1203259_._4_._peg_._1459, 1203259_._4_._peg_._1460, 1203259_._4_._peg_._1566, 1203259_._4_._peg_._660, 1203259_._4_._peg_._2650, 1203259_._4_._peg_._1654, 1203259_._4_._peg_._2811, 1203259_._4_._peg_._1169, 1203259_._4_._peg_._1273, 1203259_._4_._peg_._1191, 1203259_._4_._peg_._2323, 1203259_._4_._peg_._1274, 1203259_._4_._peg_._1017, 1203259_._4_._peg_._1609, 1203259_._4_._peg_._1796, 1203259_._4_._peg_._1610, 1203259_._4_._peg_._1795, 1203259_._4_._peg_._1611, 1203259_._4_._peg_._2299, 1203259_._4_._peg_._942, 1203259_._4_._peg_._2301, 1203259_._4_._peg_._940, 1203259_._4_._peg_._2100, 1203259_._4_._peg_._331, 1203259_._4_._peg_._1406, 1203259_._4_._peg_._1209, 1203259_._4_._peg_._1211, 1203259_._4_._peg_._1085, 1203259_._4_._peg_._1083, 1203259_._4_._peg_._1718, 1203259_._4_._peg_._1779, 1203259_._4_._peg_._1084, 1203259_._4_._peg_._1678, 1203259_._4_._peg_._1679, 1203259_._4_._peg_._1680, 1203259_._4_._peg_._1755, 1203259_._4_._peg_._2914, 1203259_._4_._peg_._853, 1203259_._4_._peg_._968, 1203259_._4_._peg_._1917, 1203259_._4_._peg_._2219, 1203259_._4_._peg_._1493, 1203259_._4_._peg_._870, 1203259_._4_._peg_._982, 1203259_._4_._peg_._2414, 1203259_._4_._peg_._2415, 1203259_._4_._peg_._2416, 1203259_._4_._peg_._2708, 1203259_._4_._peg_._2495, 1203259_._4_._peg_._2608, 1203259_._4_._peg_._2449, 1203259_._4_._peg_._1667, 1203259_._4_._peg_._1668, 1203259_._4_._peg_._1031, 1203259_._4_._peg_._1100, 1203259_._4_._peg_._1264, 1203259_._4_._peg_._2266, 1203259_._4_._peg_._751, 1203259_._4_._peg_._1032, 1203259_._4_._peg_._1097, 1203259_._4_._peg_._1270, 1203259_._4_._peg_._2262, 1203259_._4_._peg_._749, 1203259_._4_._peg_._1030, 1203259_._4_._peg_._1098, 1203259_._4_._peg_._1269, 1203259_._4_._peg_._2793, 1203259_._4_._peg_._748, 1203259_._4_._peg_._2590, 1203259_._4_._peg_._2669